One subsystem of Lactobacillus kefiranofaciens subsp. kefirgranum DSM 10550 = JCM 8572 (Tjmoutinho/Lactobacillus), a genome-scale metabolic model of Lactobacillus kefiranofaciens subsp. kefirgranum DSM 10550 = JCM 8572: 4 reactions and 6 genes.
The model file names no subsystems; reactions are grouped by the subsystem or pathway that their identifiers have in BiGG, VMH, KEGG or MetaCyc, so a group may be only a fragment of its pathway.

1. beta-D-Galactosyl-1,4-beta-D-glucosylceramide galactohydrolase, EC 3.2.1.23
   H2O + LacCer ⇌ Galactose + Glucocerebroside  (cytosol)
   Genes: 1423828_._3_._peg_._2567 or 1423828_._3_._peg_._2568

2. beta-D-Galactosyl-1,4-beta-D-glucosylceramide galactohydrolase, EC 3.2.1.23
   H2O + LacCer ⇌ beta D-Galactose + Glucocerebroside  (cytosol)
   Genes: 1423828_._3_._peg_._2567 or 1423828_._3_._peg_._2568

3. Sphingomyelin cholinephosphohydrolase, EC 3.1.4.12
   H2O + Sphingomyelin ⇌ H+ + Ceramide + Phosphocholine  (cytosol)
   Genes: 1423828_._3_._peg_._84 or 1423828_._3_._peg_._85

4. Acylneuraminyl hydrolase, EC 3.2.1.18
   Neu5Ac + Cerebroside ⇌ H2O + GM4  (cytosol)
   Genes: 1423828_._3_._peg_._179 or 1423828_._3_._peg_._3017

Genes: 1423828_._3_._peg_._2567, 1423828_._3_._peg_._2568, 1423828_._3_._peg_._84, 1423828_._3_._peg_._85, 1423828_._3_._peg_._179, 1423828_._3_._peg_._3017

Subsystem: Sphingolipid metabolism